Nitrotoluene degradation - Psychrobacter sp. G
KEGG pathway pso00633
Organism: Psychrobacter sp. G (Prokaryotes > Bacteria > other Gammaproteobacteria > Psychrobacter)
Projected from a reference pathway through KEGG orthologs, so not all of it need apply to this organism.
Class: Metabolism > Xenobiotics biodegradation and metabolism

[Reactions]
Trinitrotoluene => 4-Hydroxylamino-2,6-dinitrotoluene. Trinitrotoluene + 2 NADPH + 2 H+ <=> 4-Hydroxylamino-2,6-dinitrotoluene + 2 NADP+ + H2O (R08014, EC 1.-.-.-). Catalysed by N-ethylmaleimide reductase: PSYCG_01230, PSYCG_06970.
Trinitrotoluene => 4-Hydroxylamino-2,6-dinitrotoluene. Trinitrotoluene + 2 NADH + 2 H+ <=> 4-Hydroxylamino-2,6-dinitrotoluene + 2 NAD+ + H2O (R08017, EC 1.-.-.-). Catalysed by N-ethylmaleimide reductase: PSYCG_01230, PSYCG_06970.
Trinitrotoluene => 2-Hydroxylamino-4,6-dinitrotoluene. Trinitrotoluene + 2 NADH + 2 H+ <=> 2-Hydroxylamino-4,6-dinitrotoluene + 2 NAD+ + H2O (R08042, EC 1.-.-.-). Catalysed by N-ethylmaleimide reductase: PSYCG_01230, PSYCG_06970.
